Lactobacillus parabuchneri strain FAM23166 (Tjmoutinho/Lactobacillus): Fatty acid biosynthesis
Organism: Lentilactobacillus parabuchneri
18 reactions and 4 genes.
The model file names no subsystems; reactions are grouped by the subsystem or pathway that their identifiers have in BiGG, VMH, KEGG or MetaCyc, so a group may be only a fragment of its pathway.

reaction | equation | compartment | EC | gene rule | PMID
Dodecanoyl-[acyl-carrier protein]:malonyl-CoA C-acyltransferase(decarboxylating, oxoacyl- and enoyl-reducing) | NADH + 2 H+ + (2E)-Dodecenoyl-[acp] -> NAD + Dodecanoyl-ACP | cytosol | 1.3.1.9, 2.3.1.86 | 152331_._23_._peg_._1679 | -
dodecanoyl-[acyl-carrier-protein]:malonyl-[acyl-carrier-protein] C-acyltransferase (decarboxylating) | Dodecanoyl-ACP + Malonyl-acyl-carrierprotein- -> CO2 + 3-oxotetradecanoyl-acp + ACP | cytosol | 2.3.1.179, 2.3.1.180, 2.3.1.41 | 152331_._23_._peg_._1669 and 152331_._23_._peg_._1673 | -
[Acyl-carrier-protein] acetyltransferase | CoA + H+ + hexadecanoyl-acp <-> Palmitoyl-CoA + ACP | cytosol | - | 152331_._23_._peg_._1671 | -
Malonyl-CoA:[acyl-carrier-protein] S-malonyltransferase | H+ + Malonyl-CoA + ACP <-> CoA + Malonyl-acyl-carrierprotein- | cytosol | 2.3.1.39, 2.3.1.85, 2.3.1.86 | 152331_._23_._peg_._1671 | -
butyryl-[acyl-carrier protein]:malonyl-[acyl-carrier-protein] C-acyltransferase (decarboxylating) | Butyryl-ACP + Malonyl-acyl-carrierprotein- -> CO2 + 3-Oxohexanoyl-[acp] + ACP | cytosol | 2.3.1.179, 2.3.1.180, 2.3.1.41 | 152331_._23_._peg_._1669 and 152331_._23_._peg_._1673 | -
acetyl-CoA:[acyl-carrier-protein] S-acetyltransferase | Acetyl-CoA + ACP <-> CoA + Acetyl-ACP | cytosol | 2.3.1.179, 2.3.1.180, 2.3.1.38 | 152331_._23_._peg_._1669 and 152331_._23_._peg_._1673 | -
Acyl-[acyl-carrier-protein]:malonyl-[acyl-carrier-protein] C-acyltransferase (decarboxylating) | Malonyl-acyl-carrierprotein- + Acetyl-ACP -> CO2 + Acetoacetyl-ACP + ACP | cytosol | 2.3.1.179, 2.3.1.180, 2.3.1.41 | 152331_._23_._peg_._1669 and 152331_._23_._peg_._1673 | -
hexanoyl-[acyl-carrier protein]:malonyl-[acyl-carrier-protein] C-acyltransferase (decarboxylating) | H+ + Hexanoyl-ACP + Malonyl-acyl-carrierprotein- -> CO2 + 3-oxooctanoyl-acp + ACP | cytosol | 2.3.1.179, 2.3.1.180, 2.3.1.41 | 152331_._23_._peg_._1669 and 152331_._23_._peg_._1673 | -
Decanoyl-[acyl-carrier protein]:malonyl-[acyl-carrier-protein] C-acyltransferase (decarboxylating) | Decanoyl-ACP + Malonyl-acyl-carrierprotein- -> CO2 + 3-oxododecanoyl-acp + ACP | cytosol | 2.3.1.179, 2.3.1.180, 2.3.1.41 | 152331_._23_._peg_._1669 and 152331_._23_._peg_._1673 | -
Tetradecanoyl-[acyl-carrier protein]:malonyl-[acyl-carrier-protein] C-acyltransferase (decarboxylating) | Myristoyl-ACP + Malonyl-acyl-carrierprotein- -> CO2 + 3-oxohexadecanoyl-acp + ACP | cytosol | 2.3.1.179, 2.3.1.180, 2.3.1.41 | 152331_._23_._peg_._1669 and 152331_._23_._peg_._1673 | -
Octanoyl-[acyl-carrier protein]:malonyl-[acyl-carrier-protein] C-acyltransferase (decarboxylating) | Octanoyl-ACP + Malonyl-acyl-carrierprotein- -> CO2 + 3-oxodecanoyl-acp + ACP | cytosol | 2.3.1.179, 2.3.1.180, 2.3.1.41 | 152331_._23_._peg_._1669 and 152331_._23_._peg_._1673 | -
Decanoyl-[acyl-carrier protein]:malonyl-CoA C-acyltransferase(decarboxylating, oxoacyl- and enoyl-reducing) | NADH + 2 H+ + (2E)-Decenoyl-[acp] -> NAD + Decanoyl-ACP | cytosol | 1.3.1.9, 2.3.1.86 | 152331_._23_._peg_._1679 | -
Butyryl-[acyl-carrier protein]:malonyl-CoA C-acyltransferase(decarboxylating, oxoacyl- and enoyl-reducing) | NADH + 2 H+ + But-2-enoyl-[acyl-carrier protein] -> NAD + Butyryl-ACP | cytosol | 1.3.1.9, 2.3.1.86 | 152331_._23_._peg_._1679 | -
rxn07579 | NADH + H+ + (2E)-Octadecenoyl-[acp] <-> NAD + Stearoyl-[acyl-carrier protein] | cytosol | 1.3.1.-, 1.3.1.9 | 152331_._23_._peg_._1679 | -
Octanoyl-[acyl-carrier protein]:malonyl-CoA C-acyltransferase(decarboxylating, oxoacyl- and enoyl-reducing) | NADH + H+ + (2E)-Octenoyl-[acp] -> NAD + Octanoyl-ACP | cytosol | 1.3.1.9, 2.3.1.86 | 152331_._23_._peg_._1679 | -
Hexadecanoyl-[acyl-carrier protein]:malonyl-CoA C-acyltransferase(decarboxylating, oxoacyl- and enoyl-reducing) | NADH + H+ + (2E)-Hexadecenoyl-[acp] -> NAD + hexadecanoyl-acp | cytosol | 1.3.1.9, 2.3.1.86 | 152331_._23_._peg_._1679 | -
Tetradecanoyl-[acyl-carrier protein]:malonyl-CoA C-acyltransferase(decarboxylating, oxoacyl- and enoyl-reducing) | NADH + 2 H+ + (2E)-Tetradecenoyl-[acp] -> NAD + Myristoyl-ACP | cytosol | 1.3.1.9, 2.3.1.86 | 152331_._23_._peg_._1679 | -
Hexanoyl-[acyl-carrier protein]:malonyl-CoA C-acyltransferase(decarboxylating, oxoacyl- and enoyl-reducing) | NADH + H+ + (2E)-Hexenoyl-[acp] -> NAD + Hexanoyl-ACP | cytosol | 1.3.1.9, 2.3.1.86 | 152331_._23_._peg_._1679 | -